A KEGG organism pathway
Organism: Escherichia coli O104:H4 2009EL-2050 (EAEC) (Prokaryotes > Bacteria > Enterobacteria > Escherichia)
Derived from the reference map by orthology, which does not show that the pathway is active here.

Genes:
* O3M_10705: DNA polymerase III subunit theta [K02345; EC 2.7.7.7]
* O3M_20410: DNA polymerase III subunit epsilon [K02342; EC 2.7.7.7]
* O3M_25809: hypothetical protein [K02342; EC 2.7.7.7]
* dnaE (O3M_20550): DNA polymerase III subunit alpha [K02337; EC 2.7.7.7]
* O3M_25959: DNA polymerase III [K02337; EC 2.7.7.7]
* O3M_19115: DNA polymerase III subunits gamma and tau [K02343; EC 2.7.7.7]
* O3M_15040: DNA polymerase III subunit delta' [K02341; EC 2.7.7.7]
* holA (O3M_18370): DNA polymerase III subunit delta [K02340; EC 2.7.7.7]
* O3M_21590: DNA polymerase III subunit psi [K02344; EC 2.7.7.7]
* O3M_22240: DNA polymerase III subunit chi [K02339; EC 2.7.7.7]
* O3M_00010: DNA polymerase III subunit beta [K02338; EC 2.7.7.7]
* O3M_23515: replicative DNA helicase [K02314; EC 5.6.2.3]
* O3M_26039: putative DNA helicase [K02314; EC 5.6.2.3]
* dnaG (O3M_03660): DNA primase [K02316; EC 2.7.7.101]
* O3M_07660: hypothetical protein [K03111]
* O3M_23475: single-stranded DNA-binding protein [K03111]
* rnhA (O3M_20415): ribonuclease H [K03469; EC 3.1.26.4]
* O3M_25789: putative ribonuclease H [K03469; EC 3.1.26.4]
* rnhB (O3M_20555): ribonuclease HII [K03470; EC 3.1.26.4]
* O3M_24490: DNA polymerase I [K02335; EC 2.7.7.7]
* ligB (O3M_00635): NAD-dependent DNA ligase LigB [K01972; EC 6.5.1.2]
* ligA (O3M_07395): NAD-dependent DNA ligase LigA [K01972; EC 6.5.1.2]

Name of this pathway: DNA replication - Escherichia coli O104:H4 2009EL-2050 (EAEC)
KEGG pathway esm03030
Class: Genetic Information Processing > Replication and repair
